One subsystem of The Consensus Genome-Scale Metabolic Model of Yeast (SysBioChalmers/yeast-GEM), a genome-scale metabolic model of Saccharomyces cerevisiae S288C: 16 reactions and 15 genes.

reaction | equation | compartment | EC | gene rule | PMID
3,4-dihydroxy-2-butanone-4-phosphate synthase | D-ribulose 5-phosphate => 2-hydroxy-3-oxobutyl phosphate + formate + H+ | cytoplasm | 4.1.99.12 | RIB3 | 12595523
riboflavin synthase | 2-hydroxy-3-oxobutyl phosphate + 5-amino-6-(D-ribitylamino)uracil => 6,7-dimethyl-8-(1-D-ribityl)lumazine + H+ + 2 H2O + phosphate | cytoplasm | 2.5.1.78 | RIB4 | -
riboflavin synthase | 2 6,7-dimethyl-8-(1-D-ribityl)lumazine + H+ => 5-amino-6-(D-ribitylamino)uracil + riboflavin | cytoplasm | 2.5.1.9 | RIB5 | -
riboflavin kinase | ATP + riboflavin => ADP + FMN + H+ | cytoplasm | 2.7.1.26 | FMN1 | -
FMN adenylyltransferase | ATP + FMN + H+ => diphosphate + FAD | cytoplasm | 2.7.7.2 | FAD1 | -
FMN reductase | FMN + 2 H+ + NADH => FMNH2 + NAD | cytoplasm | 1.5.1.39 | LOT6 | 15184374
FMN reductase | FMN + 2 H+ + NADPH => FMNH2 + NADP(+) | cytoplasm | 1.5.1.39 | LOT6 | 15184374
riboflavin-5-phosphate phosphohydrolase | FMN + H2O <=> phosphate + riboflavin | cytoplasm | 3.1.3.2 | DIA3 | -
acid phosphatase (secreted) | FMN + H2O => phosphate + riboflavin | extracellular | 3.1.3.2 | PHO5 or PHO11 or PHO3 or PHO12 | 13405892
GTP cyclohydrolase II | GTP + 3 H2O => 2,5-diamino-4-hydroxy-6-(5-phosphoribosylamino)pyrimidine + diphosphate + formate + 2 H+ | cytoplasm | 3.5.4.25 | RIB1 | -
2,5-diamino-6-ribosylamino-4(3H)-pyrimidinone 5'-phosphate reductase (NADPH) | 2,5-diamino-4-hydroxy-6-(5-phosphoribosylamino)pyrimidine + H+ + NADPH => 2,5-diamino-6-(5-phosphono)ribitylamino-4(3H)-pyrimidinone + NADP(+) | cytoplasm | 1.1.1.302 | RIB7 | 9068650
2,5-diamino-6-ribitylamino-4(3H)-pyrimidinone 5'-phosphate deaminase | 2,5-diamino-6-(5-phosphono)ribitylamino-4(3H)-pyrimidinone + H+ + H2O => 5-amino-6-(5-phosphoribitylamino)uracil + ammonium | cytoplasm | 3.5.4.26, 5.4.99.28 | RIB2 | 9068650
pyrimidine phosphatase | 5-amino-6-(5-phosphoribitylamino)uracil + H2O => 5-amino-6-(D-ribitylamino)uracil + phosphate | cytoplasm | - | - | -
riboflavin kinase | ATP + riboflavin => ADP + FMN + H+ | mitochondrion | 2.7.1.26 | FMN1 | -
FMN adenylyltransferase | ATP + FMN + H+ => diphosphate + FAD | mitochondrion | - | FAD1 | -
flavin prenyltransferase | dimethylallyl phosphate + FMNH2 <=> phosphate + prenylated FMNH2 | mitochondrion | 2.5.1.129 | PAD1 | -

Subsystem: Riboflavin metabolism